Cofactor and Prosthetic Group Metabolism in an organism or community that the file does not name
Subsystem of SRR9222208.asm1 (Gibbons-Lab/2021_microbiome_course_data), a genome-scale metabolic model of an organism or community that the file does not name. It holds 18 reactions and 21 genes.
The model file names no subsystems; reactions are grouped by the subsystem or pathway that their identifiers have in BiGG, VMH, KEGG or MetaCyc, so a group may be only a fragment of its pathway.

- 4-(cytidine 5'-diphospho)-2-C-methyl-D-erythritol + ATP -> 2-phospho-4-(cytidine 5'-diphospho)-2-C-methyl-D-erythritol + ADP + H+ in the cytosol. 4-(cytidine 5'-diphospho)-2-C-methyl-D-erythritol kinase, encoded by k141_1301_72.
- ATP + Dephospho-CoA -> ADP + CoA + H+ in the cytosol. Dephospho-CoA kinase, encoded by k141_1032_1.
- ATP + GTP -> AMP + Guanosine 3'-diphosphate 5'-triphosphate + H+ in the cytosol. ATP:GTP 3'-diphosphotransferase (EC 2.7.6.5), encoded by k141_1192_25 or k141_685_3 or k141_992_64.
- 4-Amino-5-hydroxymethyl-2-methylpyrimidine + ATP -> 4-Amino-2-methyl-5-phosphomethylpyrimidine + ADP + H+ in the cytosol. Hydroxymethylpyrimidine kinase (ATP), encoded by k141_1438_9.
- ATP + H+ + Lipoate -> Lipoyl-AMP + Diphosphate in the cytosol. Lipoate-ATP adenylate transferase, encoded by k141_979_37.
- ATP + R Mevalonate -> R 5 Phosphomevalonate + ADP + H+ in the cytosol. Mevalonate kinase (atp), encoded by k141_773_2.
- ATP + NAD+ -> ADP + NADP+ + H+ in the cytosol. NAD kinase, encoded by k141_1192_26.
- Nicotinate D-ribonucleoside + Phosphate <-> Nicotinate + Alpha-D-Ribose 1-phosphate + H+ in the cytosol. Nucleotide phosphatase, encoded by k141_1258_66.
- Phosphate + N Ribosylnicotinamide <-> Nicotinamide + Alpha-D-Ribose 1-phosphate + H+ in the cytosol. Purine-nucleoside phosphorylase, encoded by k141_1258_66.
- D-4'-Phosphopantothenate + CTP + L-Cysteine -> N-((R)-4-Phosphopantothenoyl)-L-cysteine + CMP + Diphosphate + H+ in the cytosol. Phosphopantothenate-cysteine ligase, encoded by k141_1140_32.
- ATP + Pyridoxal -> ADP + Pyridoxal 5'-phosphate + H+ in the cytosol. Pyridoxal kinase, encoded by k141_1438_9.
- ATP + Riboflavin C17H20N4O6 -> ADP + FMN C17H19N4O9P + H+ in the cytosol. Riboflavin kinase, encoded by k141_992_29.
- ATP + FMN C17H19N4O9P + H+ -> FAD + Diphosphate in the cytosol. FMN adenylyltransferase, encoded by k141_992_29.
- Fe2+ + Staphyloferrin A <-> Iron bound extracellular staphyloferrin A in the extracellular space. Staphyloferrin A Mediated Iron Acquisition, encoded by k141_454_50.
- Fe2+ + Staphyloferrin B <-> Iron bound extracellular staphyloferrin B in the extracellular space. Staphyloferrin B Mediated Iron Acquisition, encoded by k141_454_50.
- Hydrogen peroxide + Reduced thioredoxin -> 2 H2O + Oxidized thioredoxin in the cytosol. Hydrogen peroxide reductase (thioredoxin) (EC 1.11.1.15, 1.11.1.16), encoded by k141_1192_17 or k141_1258_53 or k141_1319_36 or k141_393_1 or k141_85_2 or (k141_353_36 and k141_85_2) or (k141_393_1 and k141_85_2).
- ATP + L-Cysteine + 1-deoxy-D-xylulose 5-phosphate + L-Tyrosine -> 4-Hydroxy-benzyl alcohol + 4-Methyl-5-(2-phosphoethyl)-thiazole + L-Alanine + AMP + CO2 + H2O + Diphosphate + H+ in the cytosol. Thiazole phosphate synthesis, encoded by k141_1085_62.
- ATP + Thiamin -> AMP + Thiamine diphosphate + H+ in the cytosol. Thiamine diphosphokinase, encoded by k141_844_3.

Genes: k141_1301_72, k141_1032_1, k141_992_29, k141_1192_25, k141_685_3, k141_992_64, k141_1438_9, k141_979_37, k141_773_2, k141_1192_26, k141_1258_66, k141_1140_32, k141_454_50, k141_1192_17, k141_1258_53, k141_1319_36, k141_393_1, k141_85_2, k141_353_36, k141_1085_62, k141_844_3